Lysine biosynthesis in an organism or community that the file does not name
Subsystem of SRR22360818_bin.14 (ParkinsonLab/Chicken_microbiome), a genome-scale metabolic model of an organism or community that the file does not name. It holds 3 reactions.
The model file names no subsystems; reactions are grouped by the subsystem or pathway that their identifiers have in BiGG, VMH, KEGG or MetaCyc, so a group may be only a fragment of its pathway.

1. UDP-N-acetylmuramoyl-L-alanyl-D-glutamate:(L)-meso-2,6-diaminoheptanedioate gamma-ligase (ADP-forming), EC 6.3.2.13
   ATP + UDP-N-acetylmuramoyl-L-alanyl-D-glutamate + meso-2,6-Diaminopimelate -> H+ + ADP + Phosphate + UDP-N-acetylmuramoyl-L-alanyl-D-gamma-glutamyl-meso-2-6-diaminopimelate  (cytosol)
   KEGG R02788; MetaNetX MNXR107722

2. UDP-N-acetylmuramoyl-L-alanyl-D-glutamyl-meso-2,6-diaminoheptanedioate:D-alanyl-D-alanine ligase(ADP-forming), EC 6.3.2.10, 6.3.2.15
   ATP + Ala-Ala + UDP-N-acetylmuramoyl-L-alanyl-D-gamma-glutamyl-meso-2-6-diaminopimelate -> H+ + ADP + Phosphate + UDP-N-acetylmuramoyl-L-alanyl-D-glutamyl-6-carboxy-L-lysyl-D-alanyl- D-alanine  (cytosol)
   KEGG R04617; MetaNetX MNXR109004

3. 2,3,4,5-Tetrahydrodipicolinate:NAD+ oxidoreductase, EC 1.17.1.8, 1.3.1.26
   H+ + NADH + (2S,4S)-4-Hydroxy-2,3,4,5-tetrahydrodipicolinate -> H2O + NAD + tetrahydrodipicolinate  (cytosol)